Cardiolipin Biosynthesis CL(i-14:0/i-15:0/a-25:0/i-24:0) (SMP0062726, PW063681)

Organism: Homo sapiens
Category: Disease

Description
Cardiolipin (CL) is an important component of the inner mitochondrial membrane where it constitutes about 20% of the total lipid composition. It is essential for the optimal function of numerous enzymes that are involved in mitochondrial energy metabolism. (Wikipedia) Cardiolipin biosynthesis occurs mainly in the mitochondria, but there also exists an alternative synthesis route for CDP-diacylglycerol that takes place in the endoplasmic reticulum. This second route may supplement this pathway. All membrane-localized enzymes are coloured dark green in the image. First, dihydroxyacetone phosphate (or glycerone phosphate) from glycolysis is used by the cytosolic enzyme glycerol-3-phosphate dehydrogenase [NAD(+)] to synthesize sn-glycerol 3-phosphate. Second, the mitochondrial outer membrane enzyme glycerol-3-phosphate acyltransferase esterifies an acyl-group to the sn-1 position of sn-glycerol 3-phosphate to form 1-acyl-sn-glycerol 3-phosphate (lysophosphatidic acid or LPA). Third, the enzyme 1-acyl-sn-glycerol-3-phosphate acyltransferase converts LPA into phosphatidic acid (PA or 1,2-diacyl-sn-glycerol 3-phosphate) by esterifying an acyl-group to the sn-2 position of the glycerol backbone. PA is then transferred to the inner mitochondrial membrane to continue cardiolipin synthesis. Fourth, magnesium-dependent phosphatidate cytidylyltransferase catalyzes the conversion of PA into CDP-diacylglycerol. Fifth, CDP-diacylglycerol--glycerol-3-phosphate 3-phosphatidyltransferase synthesizes phosphatidylglycerophosphate (PGP). Sixth, phosphatidylglycerophosphatase and protein-tyrosine phosphatase dephosphorylates PGP to form phosphatidylglycerol (PG). Last, cardiolipin synthase catalyzes the synthesis of cardiolipin by transferring a phosphatidyl group from a second CDP-diacylglycerol to PG. It requires a divalent metal cation cofactor. Newly synthesized cardiolipins undergo remodeling, a process carried out by the enzyme tafazzin. A mutated tafazzin gene disrupts this post-synthetic remodeling and causes Barth syndrome (BTHS), an X-linked human disease (PMID: 16973164). BTHS patients seem to lack acyl specificity and consequently, many potential cardiolipin species can exist (PMID: 16226238).

Proteins
Phosphatidate cytidylyltransferase 2 (CDS2, O95674); Cardiolipin synthase (CRLS1, Q9UJA2); CDP-diacylglycerol--glycerol-3-phosphate 3-phosphatidyltransferase, mitochondrial (PGS1, Q32NB8); Glycerol-3-phosphate acyltransferase 1, mitochondrial (GPAM, Q9HCL2); Glycerol-3-phosphate dehydrogenase [NAD(+)], cytoplasmic (GPD1, P21695); Phosphatidylglycerophosphatase and protein-tyrosine phosphatase 1 (PTPMT1, Q8WUK0); 1-acyl-sn-glycerol-3-phosphate acyltransferase epsilon (AGPAT5, Q9NUQ2)

Metabolites
CDP-DG(a-25:0/i-24:0); CDP-DG(i-14:0/i-15:0); CL(i-14:0/i-15:0/a-25:0/i-24:0); Coenzyme A; Cytidine monophosphate; Cytidine triphosphate; Dihydroxyacetone phosphate; Glycerol 3-phosphate; Hydrogen Ion; Isopentadecanoyl-CoA; Isotetradecanoyl-CoA; LPA(i-14:0/0:0); NAD; NADH; PA(i-14:0/i-15:0); PG(i-14:0/i-15:0); PGP(i-14:0/i-15:0); Phosphate; Pyrophosphate; Water

Reactions
1. NADH + Dihydroxyacetone phosphate + Hydrogen Ion => NAD + Glycerol 3-phosphate; enzyme: Glycerol-3-phosphate dehydrogenase [NAD(+)], cytoplasmic (GPD1)
2. Isotetradecanoyl-CoA + Glycerol 3-phosphate => Coenzyme A + LPA(i-14:0/0:0); enzyme: Glycerol-3-phosphate acyltransferase 1, mitochondrial (GPAM)
3. LPA(i-14:0/0:0) + Isopentadecanoyl-CoA => Coenzyme A + PA(i-14:0/i-15:0); enzyme: 1-acyl-sn-glycerol-3-phosphate acyltransferase epsilon (AGPAT5)
4. Cytidine triphosphate + PA(i-14:0/i-15:0) => CDP-DG(i-14:0/i-15:0) + Pyrophosphate; enzyme: Phosphatidate cytidylyltransferase 2 (CDS2); EC 2.7.7.41
5. CDP-DG(i-14:0/i-15:0) + Glycerol 3-phosphate => PGP(i-14:0/i-15:0) + Cytidine monophosphate; enzyme: CDP-diacylglycerol--glycerol-3-phosphate 3-phosphatidyltransferase, mitochondrial (PGS1); EC 2.7.8.5
6. PGP(i-14:0/i-15:0) + Water => PG(i-14:0/i-15:0) + Phosphate; enzyme: Phosphatidylglycerophosphatase and protein-tyrosine phosphatase 1 (PTPMT1)
7. CDP-DG(a-25:0/i-24:0) + PG(i-14:0/i-15:0) => Cytidine monophosphate + CL(i-14:0/i-15:0/a-25:0/i-24:0); enzyme: Cardiolipin synthase (CRLS1)

Linked pathways
Glycolysis via Dihydroxyacetone phosphate

References
PMID 16678169, PMID 21173190, PMID 22409430, PMID 18238778, PMID 16460752, PMID 24549054, PMID 7772607, PMID 14702039, PMID 17974005